Reactions with no subsystem in Corynebacterium diphtheriae (strain ATCC 700971 / NCTC 13129 / Biotype gravis)
Subsystem of Path2Models BMID000000141181, a genome-scale metabolic model of Corynebacterium diphtheriae (strain ATCC 700971 / NCTC 13129 / Biotype gravis). It holds 19 reactions and 25 genes.

- AH2 + fumarate(2-) ⇌ succinate(2-) + an oxidized electron acceptor in the intracellular. succinate:acceptor oxidoreductase (EC 1.3.99.1), encoded by DIP0370 or DIP0371 or DIP0372.
- H(+) + thioredoxin + trioxidosulfanidosulfate(1-) + O-acetyl-L-serine zwitterion ⇌ thioredoxin disulfide + acetate + L-cysteine zwitterion + HSO(3)(-) in the intracellular. O3-acetyl-L-serine:thiosulfate 2-amino-2-carboxyethyltransferase (reducing, L-cysteine-forming) (EC 2.5.1.47, 2.5.1.49, 4.2.99.8), encoded by DIP1890 or DIP0630.
- citrate ⇌ acetate + oxaloacetate in the intracellular. citrate oxaloacetate-lyase (forming acetate from the pro-S carboxymethyl group of citrate) (EC 4.1.3.6), encoded by DIP0845 or DIP0785.
- 2 H2O + formaldehyde ⇌ methanol + hydrogen peroxide in the intracellular. methanol:hydrogen-peroxide oxidoreductase (EC 1.11.1.21, 1.11.1.6, 1.11.1.7), encoded by DIP0281.
- H2O + cystathionine ⇌ homocysteine zwitterion + NH4(+) + pyruvate in the intracellular. Cystathionine L-homocysteine-lyase (deaminating) (EC 4.4.1.8), encoded by DIP1736.
- pyruvate + 2-Hydroxyethyl-ThPP ⇌ H(+) + 2-acetyllactate + Thiamine diphosphate in the intracellular. 2-Acetolactate pyruvate-lyase (carboxylating) (EC 2.2.1.6), encoded by DIP1098 or DIP1099.
- CoA + pyruvate + NAD(+) ⇌ NADH(2-) + CO(2) + acetyl-CoA(4-) in the intracellular. pyruvate:NAD+ 2-oxidoreductase (CoA-acetylating) (EC 1.2.1.-, 1.2.1.51, 1.2.4.1, 1.8.1.4, 2.3.1.12), encoded by DIP0368 or DIP0645 or DIP1687.
- acetyl-CoA(4-) + Carboxybiotin-carboxyl-carrier protein ⇌ malonyl-CoA(5-) + Holo-[carboxylase] in the intracellular. Acetyl-CoA:carbon-dioxide ligase (ADP-forming) (EC 6.4.1.2), encoded by DIP0787 or DIP0649.
- ATP + bicarbonate + Holo-[carboxylase] ⇌ Carboxybiotin-carboxyl-carrier protein + ADP + phosphate in the intracellular. biotin-carboxyl-carrier-protein:carbon-dioxide ligase (ADP-forming) (EC 6.3.4.14), encoded by DIP0649 or DIP0787.
- CoA + 2-oxoglutarate + NAD(+) ⇌ NADH(2-) + CO(2) + succinyl-CoA(5-) in the intracellular. 2-Oxoglutarate dehydrogenase complex (EC 1.2.1.52, 1.2.4.2, 1.8.1.4, 2.3.1.61), encoded by DIP0368 or DIP0645 or DIP1002 or DIP1639.
- 2 H(+) + 2-oxoglutarate + Enzyme N6-(lipoyl)lysine ⇌ CO(2) + [Dihydrolipoyllysine-residue succinyltransferase] S-succinyldihydrolipoyllysine in the intracellular. 2-oxoglutarate:[dihydrolipoyllysine-residue succinyltransferase]-lipoyllysine 2-oxidoreductase (decarboxylating, acceptor-succinylating) (EC 1.2.4.2), encoded by DIP0368 or DIP0645 or DIP1002 or DIP1639.
- NAD(+) + (2R,3S)-3-isopropylmalate(2-) ⇌ NADH(2-) + CO(2) + 4-methyl-2-oxopentanoate in the intracellular. RXN-13158.c (EC 1.1.1.85), encoded by DIP1105.
- H2O + prop-2-ynal + NAD(+) ⇌ 2 H(+) + NADH(2-) + propynoate in the intracellular. 2-Propyn-1-al:NAD+ oxidoreductase (EC 1.2.1.3), encoded by DIP2115.
- 3 H(+) + 2 NADH(2-) + L-histidine zwitterion ⇌ L-histidinol(1+) + H2O + 2 NAD(+) in the intracellular. L-Histidinol:NAD+ oxidoreductase (EC 1.1.1.23), encoded by DIP1566.
- isocitrate(3-) ⇌ citrate in the intracellular. citrate hydroxymutase (EC 4.2.1.3), encoded by DIP1283.
- (2S)-2-isopropylmalate(2-) ⇌ (2R,3S)-3-isopropylmalate(2-) in the intracellular. 3-isopropylmalate dehydratase (EC 4.2.1.33), encoded by DIP1127 or DIP1128.
- glycine + L-tyrosine zwitterion + L-aspartate(1-) + L-lysinium(1+) + L-threonine zwitterion + L-isoleucine zwitterion + L-leucine zwitterion + L-valine zwitterion + L-argininium(1+) + L-asparagine zwitterion + glutamate(1-) + L-glutamine zwitterion + L-proline + L-histidine zwitterion + L-alanine zwitterion + L-serine + L-cysteine zwitterion + L-methionine zwitterion + L-phenylalanine + L-tryptophan zwitterion + AMP + GMP(3-) + CMP + UMP(2-) + dAMP + dGMP(2-) + dCMP(2-) + dTMP + glycogen + ATP → ADP + phosphate + biomass in the biomass. BIOMASS_REACTION, no gene assigned.
- 2-iminoacetate + C15815 + L-tyrosine zwitterion ⇌ 4-methyl-5-(2-phosphonatooxyethyl)thiazole(2-) in the intracellular. R07465, encoded by DIP0033.
- 4-methyl-5-(2-phosphonatooxyethyl)thiazole(2-) ⇌ C15815 + 1-deoxy-D-xylulose 5-phosphate(2-) + L-tyrosine zwitterion in the intracellular. R07464, encoded by DIP0033.